Methionine Metabolism in an organism or community that the file does not name
Subsystem of SRR9222324.asm1 (Gibbons-Lab/2021_microbiome_course_data), a genome-scale metabolic model of an organism or community that the file does not name. It holds 28 reactions and 16 genes.
The model file names no subsystems; reactions are grouped by the subsystem or pathway that their identifiers have in BiGG, VMH, KEGG or MetaCyc, so a group may be only a fragment of its pathway.

reaction | equation | compartment | EC | gene rule | PMID
ARD_1: Acireductone dioxygenase | 1,2-Dihydroxy-5-(methylthio)pent-1-en-3-one + O2 -> 4-Methylthio-2-oxobutanoate + Formate + H+ | cytosol | 1.13.11.54 | - | -
ARAT: Methionine transaminase | 4-Methylthio-2-oxobutanoate + L-Glutamate <-> 2-Oxoglutarate + H+ + L-Methionine | cytosol | 2.6.1.5, 2.6.1.57 | k141_39_409 | -
METAT: Methionine adenosyltransferase | ATP + H2O + L-Methionine -> S-Adenosyl-L-methionine + Phosphate + Diphosphate | cytosol | 2.5.1.6 | k141_39_210 | -
HCYSMT: Homocysteine S-methyltransferase | S-Adenosyl-L-methionine + L-Homocysteine -> S-Adenosyl-L-homocysteine + H+ + L-Methionine | cytosol | 2.1.1.10 | k141_10_3 or k141_23_63 | -
AHCYSNS: S-adenosylhomocysteine nucleosidase | S-Adenosyl-L-homocysteine + H2O -> Adenine + S-Ribosyl-L-homocysteine | cytosol | 3.2.2.9 | k141_34_146 | -
RHCCE: S-ribosylhomocysteine cleavage enzyme | S-Ribosyl-L-homocysteine -> 4,5-dihydroxy-2,3-pentanedione + L-Homocysteine | cytosol | 4.4.1.21 | k141_23_7 | -
AHCi: Adenosylhomocysteinase | S-Adenosyl-L-homocysteine + H2O <-> Adenosine + L-Homocysteine | cytosol | 3.3.1.1 | k141_34_146 | -
CYSTS: Cystathionine beta synthase | L-Homocysteine + L-Serine -> L-Cystathionine + H2O | cytosol | 4.2.1.22 | k141_39_228 | -
CYSTGL: Cystathionine g lyase | L-Cystathionine + H2O -> 2-Oxobutanoate + L-Cysteine + Ammonium | cytosol | 4.4.1.1 | k141_16_64 or k141_39_81 | -
METB1: Metb1 (rev) | O Acetyl L homoserine + L-Cysteine <-> Acetate + L-Cystathionine + H+ | cytosol | 2.5.1.48 | k141_16_64 | -
HCYSS2 | Acetate + H+ + L-Homocysteine + Sulfite + Oxidized thioredoxin -> O Acetyl L homoserine + Reduced thioredoxin + Thiosulfate | cytosol | - | k141_39_227 | -
AHSERL: O acetylhomoserine  thiol  lyase | O Acetyl L homoserine + Methanethiol -> Acetate + H+ + L-Methionine | cytosol | 2.5.1.49 | k141_39_227 or (k141_39_228 and k141_4_3) | -
METGL: Methionine g lyase | H2O + L-Methionine -> 2-Oxobutanoate + Methanethiol + Ammonium | cytosol | 4.4.1.11 | k141_16_64 or k141_39_227 or k141_4_3 | -
METOX1s: Methionine oxidation (spontaneous) | Hydrogen peroxide + L-Methionine -> H2O + L-Methionine Sulfoxide | cytosol | - | none (spontaneous) | -
METSOXR1: L-methionine-S-oxide reductase | L-Methionine Sulfoxide + Reduced thioredoxin -> H2O + L-Methionine + Oxidized thioredoxin | cytosol | 1.8.4.13, 1.8.4.14 | k141_10_39 | -
METOX2s: Methionine oxidation 2 (spontaneous) | Hydrogen peroxide + L-Methionine -> H2O + L-methionine-R-sulfoxide | cytosol | - | none (spontaneous) | -
METSOXR2: L-methionine-R-sulfoxide reductase | L-methionine-R-sulfoxide + Reduced thioredoxin -> H2O + L-Methionine + Oxidized thioredoxin | cytosol | 1.8.4.14 | k141_10_39 | -
MS_1 | L-Homocysteine + 5 Methyltetrahydropteroyltri L glutamate C25H36N8O12 <-> Tetrahydropteroyltri L glutamate C24H34N8O12 + L-Methionine | cytosol | - | k141_16_39 | -
AHSERL2: O acetylhomoserine  thiol  lyase | O Acetyl L homoserine + Hydrogen sulfide -> Acetate + H+ + L-Homocysteine | cytosol | 2.5.1.49 | k141_16_64 or k141_39_227 or k141_39_81 or k141_4_3 | -
METS: Methionine synthase | 5-Methyltetrahydrofolate + L-Homocysteine -> H+ + L-Methionine + 5,6,7,8-Tetrahydrofolate | cytosol | 2.1.1.13 | k141_10_3 | -
MHPGLUT: 5 methyltetrahydropteroyltriglutamate homocysteine S methyltransferase | L-Homocysteine + 5 Methyltetrahydropteroyltri L glutamate C25H36N8O12 -> Tetrahydropteroyltri L glutamate C24H34N8O12 + L-Methionine | cytosol | 2.1.1.14 | k141_35_69 | -
SHSL2: O succinylhomoserine lyase  H2S | Hydrogen sulfide + O-Succinyl-L-homoserine <-> L-Homocysteine + Succinate + H+ | cytosol | 2.5.1.-, 2.5.1.48 | k141_16_64 or k141_39_227 | -
SHSL2r: O-succinylhomoserine lyase (H2S) | Hydrogen sulfide + O-Succinyl-L-homoserine <-> H+ + L-Homocysteine + Succinate | cytosol | 2.5.1.-, 2.5.1.48 | k141_16_64 or k141_39_227 | -
CYSTL: Cystathionine b-lyase | L-Cystathionine + H2O -> L-Homocysteine + Ammonium + Pyruvate | cytosol | 4.4.1.8 | k141_16_64 or k141_37_40 | -
SHSL1: O-succinylhomoserine lyase (L-cysteine) | L-Cysteine + O-Succinyl-L-homoserine -> L-Cystathionine + H+ + Succinate | cytosol | 2.5.1.48 | k141_16_64 or k141_39_227 or k141_39_81 or k141_4_3 | -
HSERTA: Homoserine O trans acetylase | Acetyl-CoA + L-Homoserine -> O Acetyl L homoserine + CoA | cytosol | 2.3.1.31 | k141_16_121 or k141_39_227 | -
HSST: Homoserine O-succinyltransferase | L-Homoserine + Succinyl-CoA -> CoA + O-Succinyl-L-homoserine | cytosol | 2.3.1.46 | k141_16_121 | -
SHSL4r: O succinylhomoserine lyase  elimination   reversible | H2O + O-Succinyl-L-homoserine -> 2-Oxobutanoate + H+ + Ammonium + Succinate | cytosol | 2.5.1.48, 4.2.99.9 | k141_16_64 | -

Genes: k141_34_146, k141_39_227, k141_39_228, k141_4_3, k141_16_64, k141_39_81, k141_39_409, k141_37_40, k141_10_3, k141_23_63, k141_16_121, k141_39_210, k141_10_39, k141_35_69, k141_16_39, k141_23_7